# De Novo Triacylglycerol Biosynthesis TG(20:0/18:1(9Z)/20:4(8Z,11Z,14Z,17Z)) (PW135270)

Organism: Mus musculus
Category: Metabolic
Propagated by homology from PW019984

## Summary
A triglyceride (TG, triacylglycerol, TAG, or triacylglyceride) is an ester derived from glycerol and three fatty acids. Triglycerides are the main constituents of body fat in humans and other animals, as well as vegetable fat. They are also present in the blood to enable the bidirectional transference of adipose fat and blood glucose from the liver, and are a major component of human skin oils. (Wikipedia) De novo biosynthesis of triglycerides is also known as the phosphatidic acid pathway, and it is mainly associated with the liver and adipose tissue. All membrane-localized enzymes are coloured dark green in the image. First, dihydroxyacetone phosphate (or glycerone phosphate) from glycolysis is used by the cytosolic enzyme glycerol-3-phosphate dehydrogenase [NAD(+)] to synthesize sn-glycerol 3-phosphate. Second, the mitochondrial outer membrane enzyme glycerol-3-phosphate acyltransferase esterifies an acyl-group to the sn-1 position of sn-glycerol 3-phosphate to form 1-acyl-sn-glycerol 3-phosphate (lysophosphatidic acid or LPA). The next three steps are localized to the endoplasmic reticulum membrane. The enzyme 1-acyl-sn-glycerol-3-phosphate acyltransferase converts LPA into phosphatidic acid (1,2-diacyl-sn-glycerol 3-phosphate) by esterifying an acyl-group to the sn-2 position of the glycerol backbone. Next, magnesium-dependent phosphatidate phosphatase catalyzes the conversion of phosphatidic acid into diacylglycerol. Last, the enzyme diacylglycerol O-acyltransferase synthesizes triacylglycerol from diacylglycerol and a fatty acyl-CoA.

## Reactions among these elements
1. Dihydroxyacetone phosphate + NADH => Glycerol 3-phosphate + NAD; catalyst: Glycerol-3-phosphate dehydrogenase [NAD(+)], cytoplasmic (Gpd1)
2. Eicosanoyl-CoA + Glycerol 3-phosphate => Coenzyme A + LysoPA(20:0/0:0); catalyst: Glycerol-3-phosphate acyltransferase (Gpam)
3. LysoPA(20:0/0:0) + Oleoyl-CoA => Coenzyme A + PA(20:0/18:1(9Z)); catalyst: 1-Acyl-sn-glycerol-3-phosphate acyltransferase
4. PA(20:0/18:1(9Z)) + Water => DG(20:0/18:1(9Z)/0:0) + Phosphate; catalyst: Phosphatidate phosphatase
5. DG(20:0/18:1(9Z)/0:0) + Eicosatetraenoyl-CoA => TG(20:0/18:1(9Z)/20:4(8Z,11Z,14Z,17Z)) + Coenzyme A; catalyst: Diacylglycerol O-acyltransferase

## Proteins
Glycerol-3-phosphate dehydrogenase [NAD(+)], cytoplasmic (Gpd1, P13707)

## Metabolites
Coenzyme A; DG(20:0/18:1(9Z)/0:0); Dihydroxyacetone phosphate; Eicosanoyl-CoA; Eicosatetraenoyl-CoA; Glycerol 3-phosphate; Hydrogen Ion; LysoPA(20:0/0:0); NAD; NADH; Oleoyl-CoA; PA(20:0/18:1(9Z)); Phosphate; TG(20:0/18:1(9Z)/20:4(8Z,11Z,14Z,17Z)); Water